One subsystem of Lactobacillus sucicola DSM 21376 = JCM 15457 (Tjmoutinho/Lactobacillus), a genome-scale metabolic model of Liquorilactobacillus sucicola DSM 21376 = JCM 15457: 12 reactions and 11 genes.
The model file names no subsystems; reactions are grouped by the subsystem or pathway that their identifiers have in BiGG, VMH, KEGG or MetaCyc, so a group may be only a fragment of its pathway.

1. L-Tyrosine:2-oxoglutarate aminotransferase, EC 2.6.1.1, 2.6.1.5, 2.6.1.57
   2-Oxoglutarate + L-Tyrosine <-> L-Glutamate + p-hydroxyphenylpyruvate  (cytosol)
   Genes: (1423806_._3_._peg_._1415 or 1423806_._3_._peg_._1452 or 1423806_._3_._peg_._1483 or 1423806_._3_._peg_._2307 or 1423806_._3_._peg_._794) or 1423806_._3_._peg_._1062

2. O-Succinylbenzoate:CoA ligase (AMP-forming), EC 6.2.1.26
   ATP + CoA + Succinylbenzoate -> PPi + AMP + H+ + Succinylbenzoyl-CoA  (cytosol)
   Genes: 1423806_._3_._peg_._323

3. 4-(2-carboxyphenyl)-4-oxobutanoyl-CoA dehydratase (cyclizing), EC 4.1.3.36
   H+ + Succinylbenzoyl-CoA -> H2O + 1,4-Dihydroxy-2-naphthoyl-CoA  (cytosol)
   Genes: 1423806_._3_._peg_._322

4. Chorismate hydroxymutase, EC 5.4.4.2, 5.4.99.6
   Chorismate <-> Isochorismate  (cytosol)
   Genes: 1423806_._3_._peg_._393 or 1423806_._3_._peg_._393 or 1423806_._3_._peg_._393

5. 2-succinyl-5-enolpyruvyl-6-hydroxy-3-cyclohexene-1-carboxylate synthase, EC 2.2.1.9
   2-Oxoglutarate + H+ + Isochorismate -> CO2 + 2-Succinyl-5-enolpyruvyl-6-hydroxy-3-cyclohexene-1-carboxylate  (cytosol)
   Genes: 1423806_._3_._peg_._392

6. 2-succinyl-6-hydroxy-2,4-cyclohexadiene-1-carboxylate synthase, EC 4.2.99.20
   2-Succinyl-5-enolpyruvyl-6-hydroxy-3-cyclohexene-1-carboxylate -> Pyruvate + SHCHC  (cytosol)
   Genes: 1423806_._3_._peg_._391

7. all-trans-octaprenyl-diphosphate:4-hydroxybenzoate 3-octaprenyltransferase, EC 2.5.1.-, 2.5.1.39
   4-Hydroxybenzoate + Farnesylfarnesylgeraniol -> PPi + H+ + 3-Octaprenyl-4-hydroxybenzoate  (cytosol)

8. 3-octaprenyl-4-hydroxybenzoate carboxy-lyase, EC 4.1.1.-
   H+ + 3-Octaprenyl-4-hydroxybenzoate -> CO2 + 2-Octaprenylphenol  (cytosol)

9. S-adenosyl-L-methionine:3-(all-trans-octaprenyl)benzene-1,2-diol 2-O-methyltransferase, EC 2.1.1.222
   S-Adenosyl-L-methionine + 2-Octaprenyl-6-hydroxyphenol -> S-Adenosyl-homocysteine + H+ + 2-Octaprenyl-6-methoxyphenol  (cytosol)

10. rxn03397_c, EC 2.1.1.201
   S-Adenosyl-L-methionine + 2-Octaprenyl-6-methoxy-1,4-benzoquinone -> S-Adenosyl-homocysteine + H+ + 2-Octaprenyl-3-methyl-6-methoxy-1,4-benzoquinone  (cytosol)

11. 2-Octaprenyl-3-methyl-6-methoxy-1,4-benzoquinone ,NADPH2:oxygen oxidoreductase, EC 1.14.13.-
   NADPH + O2 + H+ + 2-Octaprenyl-3-methyl-6-methoxy-1,4-benzoquinone -> H2O + NADP + 2-Octaprenyl-3-methyl-5-hydroxy-6-methoxy-1,4-benzoquinone  (cytosol)

12. 3-demethylubiquinone-9 3-o-methyltransferase, EC 2.1.1.64
   S-Adenosyl-L-methionine + 2-Octaprenyl-3-methyl-5-hydroxy-6-methoxy-1,4-benzoquinone -> S-Adenosyl-homocysteine + H+ + Ubiquinone-8  (cytosol)

Genes: 1423806_._3_._peg_._391, 1423806_._3_._peg_._1415, 1423806_._3_._peg_._1452, 1423806_._3_._peg_._1483, 1423806_._3_._peg_._2307, 1423806_._3_._peg_._794, 1423806_._3_._peg_._1062, 1423806_._3_._peg_._392, 1423806_._3_._peg_._322, 1423806_._3_._peg_._323, 1423806_._3_._peg_._393

Subsystem: Ubiquinone and other terpenoid-quinone biosynthesis